Model Exported from COBRA Toolbox (emilpaulitz/PCM): MetaCyc:assimilatory sulfate reduction II
Organism: an organism or community that the file does not name
3 reactions and 5 genes.

reaction | equation | compartment | EC | gene rule | PMID
APS reductase | 2 Glutathione + Adenosine 5-phosphosulfate → Adenosine 5-monophosphate + 2 H+, proton + Sulfite + Glutathione disulfide | chloroplast | 1.8.4.9 | LOC117923987 | -
ATP sulfurylase | Adenosine 5-triphosphate + Sulfate + H+, proton → Diphosphate, Pyrophosphate + Adenosine 5-phosphosulfate | chloroplast | 2.7.7.4 | LOC117914813 or lcl_NC_048435.1_prot_XP_034686189.1_832 | -
SO3 reductase | 7 H+, proton + Sulfite + 6 Reduced ferredoxin → 3 H2O, water + 6 Oxidized ferredoxin + Hydrosulfide | chloroplast | 1.8.7.1 | LOC117916208 or lcl_NC_048436.1_prot_XP_034688016.1_1703 | -

Genes: LOC117923987, LOC117914813, lcl_NC_048435.1_prot_XP_034686189.1_832, LOC117916208, lcl_NC_048436.1_prot_XP_034688016.1_1703